AGORA 1.03 Ureaplasma parvum serovar 1 str. ATCC 27813: genome-scale metabolic model of Ureaplasma parvum serovar 1 str. ATCC 27813
AGORA reconstructs the metabolism of human gut microbes semi-automatically (Magnusdottir et al. 2017, PMID 27893703).

The model has 665 reactions, 623 metabolites and 212 genes. Metabolites by compartment: cytosol 505, extracellular space 118.

Subsystems (reactions, genes):
- Exchange/demand reaction: 126, 102
- Transport, extracellular: 120, 16
- Glycerophospholipid metabolism: 95, 10
- Fatty acid synthesis: 83, 0
- Nucleotide interconversion: 54, 12
- Peptide metabolism: 18, 3
- NAD metabolism: 13, 7
- Ubiquinone and other terpenoid-quinone biosynthesis: 12, 0
- Glycolysis/gluconeogenesis: 12, 12
- Pentose phosphate pathway: 10, 9
- Terpenoid backbone biosynthesis: 9, 1
- Pyrimidine synthesis: 8, 7
- Folate metabolism: 8, 5
- Arginine and proline metabolism: 6, 10
- CoA synthesis: 6, 0
- Methionine and cysteine metabolism: 6, 2
- Purine catabolism: 6, 2
- Vitamin B12 metabolism: 5, 0
- Cell wall biosynthesis: 5, 4
- Valine, leucine, and isoleucine metabolism: 5, 0
- Fatty acid oxidation: 4, 0
- Nucleotide salvage pathway: 4, 3
- Reactions with no subsystem: 4, 9
- Pyrimidine catabolism: 4, 3
- Vitamin B2 metabolism: 4, 3
- Lysine metabolism: 3, 0
- Pyruvate metabolism: 3, 3
- Glutathione metabolism: 3, 4
- Citric acid cycle: 3, 0
- Cholesterol metabolism: 2, 0
- Fructose and mannose metabolism: 2, 3
- Nitrogen metabolism: 2, 0
- Miscellaneous: 2, 0
- Propanoate metabolism: 2, 2
- Thiamine metabolism: 2, 0
- Alanine and aspartate metabolism: 1, 1
- Starch and sucrose metabolism: 1, 1
- Urea cycle: 1, 0
- Glycine, serine, alanine, and threonine metabolism: 1, 0
- tRNA Charging: 1, 1
- Squalene and cholesterol synthesis: 1, 0
- Lipopolysaccharide biosynthesis: 1, 1
- Glyoxylate and dicarboxylate metabolism: 1, 1
- Vitamin B6 metabolism: 1, 0
- Oxidative phosphorylation: 1, 1
- Pentose and glucuronate interconversions: 1, 1
- ROS detoxification: 1, 1
- Sulfur metabolism: 1, 1
- Aminosugar metabolism: 1, 0

Biomass reaction biomass522: 0.0030965 10-Formyltetrahydrofolate + 0.0030965 2-Demethylmenaquinone 8 + 0.0030965 5-Methyltetrahydrofolate + 0.0030965 acyl carrier protein + 0.0030965 Adenosylcobalamin + 0.42793 L-alanine + 0.0030965 S-Adenosyl-L-methionine + 0.2467 L-argininium(1+) + 0.20083 L-asparagine + 0.20083 L-aspartate(1-) + 40.1102 ATP + 0.0030965 calcium(2+) + 0.0030965 Chloride + 0.010648 cardiolipin (tetraoctadecanoyl, n-C18:0) + 0.010648 cardiolipin (14-methyl-hexadecanoyl, anteiso-C17) + 0.010648 cardiolipin (15-methyl-hexadecanoyl, iso-C17) + 0.0030965 Coenzyme A + 0.0030965 Co2+ + 0.084104 CTP + 0.0030965 Cu2+ + 0.076146 L-cysteine + 0.023908 dATP + 0.0081416 dCTP + 0.0081416 dGTP + DNA replication + 0.023908 dTTP + 0.0030965 Flavin adenine dinucleotide oxidized + 0.0030965 Fe2+ + 0.0030965 Fe3+ + 0.21909 L-glutamine + 0.21909 L-glutamate(1-) + 0.50987 Glycine + 0.0030965 Reduced glutathione + 0.13541 GTP + 35.5403 Water + 0.079264 L-histidine + 0.2418 L-isoleucine + 0.0030965 potassium + 0.37539 L-leucine + 0.28544 L-lysinium(1+) + 0.1278 L-methionine + 0.0030965 magnesium + 0.0030965 Mn2+ + 0.0030965 Menaquinone 8 + 0.0030965 Nicotinamide adenine dinucleotide + 0.0030965 Nicotinamide adenine dinucleotide phosphate + 0.010648 phosphatidylethanolamine (dioctadecanoyl, n-C18:0) + 0.010648 Phosphatidylethanolamine (14-methyl-hexadecanoyl, anteiso-C17) + 0.010648 Phosphatidylethanolamine (15-methyl-hexadecanoyl, iso-C17) + 0.010648 Phosphatidylglycerol (dioctadecanoyl, n-C18:0) + 0.010648 Phosphatidylglycerol (14-methyl-hexadecanoyl, anteiso-C17) + 0.010648 Phosphatidylglycerol (15-methyl-hexadecanoyl, iso-C17) + 0.15452 L-phenylalanine + 0.0030965 Protoheme + 0.18435 L-proline + Protein biosynthesis + 0.0030965 Putrescine + 0.0030965 Pyridoxal 5-phosphate + 0.0030965 Ubiquinone-8 + 0.0030965 Riboflavin + RNA transcription + 0.17946 L-serine + 0.0030965 Siroheme + 0.0030965 sulfate + 0.0030965 Spermidine + 0.0030965 5,6,7,8-Tetrahydrofolate + 0.0030965 Thiamine diphosphate + 0.21107 L-threonine + 0.047202 L-tryptophan + 0.12068 L-tyrosine + 0.090832 UTP + 0.35223 L-valine + 0.0030965 Zinc => 40 ADP + 0.0030965 apoprotein + Produced biomass + 0.0030965 Cobinamide + 0.0030965 5,6-Dimethylbenzimidazole + 40 proton + 39.9969 hydrogenphosphate + 0.48462 Diphosphate